AGORA2 Escherichia coli O104 H4 str 11 02092: Transport, periplasmatic (part 6 of 6)
Organism: Escherichia coli O104 H4 str 11 02092
1159 reactions.

- SCH 57871 [cytosol] => SCH 57871 [periplasm]. beta-glucuronidase reaction product export SCH 57871, periplasmatic, no gene assigned.
- SCH 57871 [extracellular space] <=> SCH 57871 [periplasm]. SCH 57871 diffusion extracellular to periplasm, no gene assigned.
- selenite [extracellular space] <=> selenite [periplasm]. selenite diffusion extracellular to periplasm, no gene assigned.
- selenate [extracellular space] <=> selenate [periplasm]. selenate diffusion extracellular to periplasm, no gene assigned.
- D-serine [extracellular space] <=> D-serine [periplasm]. D-serine diffusion extracellular to periplasm, no gene assigned.
- proton [periplasm] + D-serine [periplasm] <=> proton [cytosol] + D-serine [cytosol]. d_Serine transport via proton symport, periplasmatic, no gene assigned.
- L-serine [extracellular space] <=> L-serine [periplasm]. L-serine diffusion extracellular to periplasm, no gene assigned.
- proton [periplasm] + L-serine [periplasm] => proton [cytosol] + L-serine [cytosol]. Major Facilitator (Mfs) Tcdb:2.A.18.8.1, periplasmatic, no gene assigned.
- L-serine [periplasm] <=> L-serine [cytosol]. Major Facilitator (Mfs) Tcdb:2.A.1.44.1, periplasmatic, no gene assigned.
- Nw 1689 Acyl Glucuronide [extracellular space] <=> Nw 1689 Acyl Glucuronide [periplasm]. Nw 1689 Acyl Glucuronide diffusion extracellular to periplasm, no gene assigned.
- proton [periplasm] + Nw 1689 Acyl Glucuronide [periplasm] => proton [cytosol] + Nw 1689 Acyl Glucuronide [cytosol]. Glucuronate transport in via proton symport Nw 1689 Acyl Glucuronide, periplasmatic, no gene assigned.
- Nw 1689 (N-Dealkylated Safinamide) [cytosol] => Nw 1689 (N-Dealkylated Safinamide) [periplasm]. beta-glucuronidase reaction product export Nw 1689 (N-Dealkylated Safinamide), periplasmatic, no gene assigned.
- Nw 1689 (N-Dealkylated Safinamide) [extracellular space] <=> Nw 1689 (N-Dealkylated Safinamide) [periplasm]. Nw 1689 (N-Dealkylated Safinamide) diffusion extracellular to periplasm, no gene assigned.
- Sulfathiazole Glucuronide [extracellular space] <=> Sulfathiazole Glucuronide [periplasm]. Sulfathiazole Glucuronide diffusion extracellular to periplasm, no gene assigned.
- proton [periplasm] + Sulfathiazole Glucuronide [periplasm] => proton [cytosol] + Sulfathiazole Glucuronide [cytosol]. Glucuronate transport in via proton symport Sulfathiazole Glucuronide, periplasmatic, no gene assigned.
- Sulfathiazole [cytosol] => Sulfathiazole [periplasm]. beta-glucuronidase reaction product export Sulfathiazole, periplasmatic, no gene assigned.
- Sulfathiazole [extracellular space] <=> Sulfathiazole [periplasm]. Sulfathiazole diffusion extracellular to periplasm, no gene assigned.
- Siroheme [extracellular space] <=> Siroheme [periplasm]. Siroheme diffusion extracellular to periplasm, no gene assigned.
- ATP [cytosol] + Water [cytosol] + Siroheme [periplasm] => ADP [cytosol] + proton [cytosol] + hydrogenphosphate [cytosol] + Siroheme [cytosol]. Siroheme transport via ABC system, periplasmatic, no gene assigned.
- simvastatin-acyl-glucuronide [extracellular space] <=> simvastatin-acyl-glucuronide [periplasm]. simvastatin-acyl-glucuronide diffusion extracellular to periplasm, no gene assigned.
- proton [periplasm] + simvastatin-acyl-glucuronide [periplasm] => proton [cytosol] + simvastatin-acyl-glucuronide [cytosol]. Glucuronate transport in via proton symport simvastatin-acyl-glucuronide, periplasmatic, no gene assigned.
- 2-Sulfamoylacetylphenol Glucuronide [extracellular space] <=> 2-Sulfamoylacetylphenol Glucuronide [periplasm]. 2-Sulfamoylacetylphenol Glucuronide diffusion extracellular to periplasm, no gene assigned.
- proton [periplasm] + 2-Sulfamoylacetylphenol Glucuronide [periplasm] => proton [cytosol] + 2-Sulfamoylacetylphenol Glucuronide [cytosol]. Glucuronate transport in via proton symport 2-Sulfamoylacetylphenol Glucuronide, periplasmatic, no gene assigned.
- 2-Sulfamoylacetylphenol [cytosol] => 2-Sulfamoylacetylphenol [periplasm]. beta-glucuronidase reaction product export 2-Sulfamoylacetylphenol, periplasmatic, no gene assigned.
- 2-Sulfamoylacetylphenol [extracellular space] <=> 2-Sulfamoylacetylphenol [periplasm]. 2-Sulfamoylacetylphenol diffusion extracellular to periplasm, no gene assigned.
- simvastatin dihydroxy acid form [cytosol] => simvastatin dihydroxy acid form [periplasm]. beta-glucuronidase reaction product export simvastatin dihydroxy acid form, periplasmatic, no gene assigned.
- simvastatin dihydroxy acid form [extracellular space] <=> simvastatin dihydroxy acid form [periplasm]. simvastatin dihydroxy acid form diffusion extracellular to periplasm, no gene assigned.
- SN38 glucuronide [extracellular space] <=> SN38 glucuronide [periplasm]. SN38 glucuronide diffusion extracellular to periplasm, no gene assigned.
- proton [periplasm] + SN38 glucuronide [periplasm] => proton [cytosol] + SN38 glucuronide [cytosol]. Glucuronate transport in via proton symport SN38 glucuronide, periplasmatic, no gene assigned.
- SN-38 [cytosol] => SN-38 [periplasm]. beta-glucuronidase reaction product export SN-38 (active metabolite of irinotecan), periplasmatic, no gene assigned.
- SN-38 [extracellular space] <=> SN-38 [periplasm]. SN-38 diffusion extracellular to periplasm, no gene assigned.
- sulfate [extracellular space] <=> sulfate [periplasm]. sulfate diffusion extracellular to periplasm, no gene assigned.
- proton [periplasm] + sulfate [periplasm] <=> proton [cytosol] + sulfate [cytosol]. sulfate transport in via proton symport, periplasmatic, no gene assigned.
- ATP [cytosol] + Water [cytosol] + sulfate [periplasm] => ADP [cytosol] + proton [cytosol] + hydrogenphosphate [cytosol] + sulfate [cytosol]. sulfate transport via ABC system, periplasmatic (EC 3.6.3.25), no gene assigned.
- Spermidine [extracellular space] <=> Spermidine [periplasm]. Spermidine diffusion extracellular to periplasm, no gene assigned.
- ATP [cytosol] + Water [cytosol] + Spermidine [periplasm] => ADP [cytosol] + proton [cytosol] + hydrogenphosphate [cytosol] + Spermidine [cytosol]. spermidine transport via ABC system, periplasmatic (EC 3.6.3.31), no gene assigned.
- Sulfinpyrazone Glucuronide [extracellular space] <=> Sulfinpyrazone Glucuronide [periplasm]. Sulfinpyrazone Glucuronide diffusion extracellular to periplasm, no gene assigned.
- proton [periplasm] + Sulfinpyrazone Glucuronide [periplasm] => proton [cytosol] + Sulfinpyrazone Glucuronide [cytosol]. Glucuronate transport in via proton symport Sulfinpyrazone Glucuronide, periplasmatic, no gene assigned.
- Sulfinpyrazone Sulfone Glucuronide [extracellular space] <=> Sulfinpyrazone Sulfone Glucuronide [periplasm]. Sulfinpyrazone Sulfone Glucuronide diffusion extracellular to periplasm, no gene assigned.
- proton [periplasm] + Sulfinpyrazone Sulfone Glucuronide [periplasm] => proton [cytosol] + Sulfinpyrazone Sulfone Glucuronide [cytosol]. Glucuronate transport in via proton symport Sulfinpyrazone Sulfone Glucuronide, periplasmatic, no gene assigned.
- Sulfinpyrazone Sulfone [cytosol] => Sulfinpyrazone Sulfone [periplasm]. beta-glucuronidase reaction product export Sulfinpyrazone Sulfone, periplasmatic, no gene assigned.
- Sulfinpyrazone Sulfone [extracellular space] <=> Sulfinpyrazone Sulfone [periplasm]. Sulfinpyrazone Sulfone diffusion extracellular to periplasm, no gene assigned.
- Sulfinpyrazone [cytosol] => Sulfinpyrazone [periplasm]. beta-glucuronidase reaction product export Sulfinpyrazone, periplasmatic, no gene assigned.
- Sulfinpyrazone [extracellular space] <=> Sulfinpyrazone [periplasm]. Sulfinpyrazone diffusion extracellular to periplasm, no gene assigned.
- Sitagliptin M3 (Ether Glucuronide Conjugate Of A Hydroxylated Derivative) [extracellular space] <=> Sitagliptin M3 (Ether Glucuronide Conjugate Of A Hydroxylated Derivative) [periplasm]. Sitagliptin M3 (Ether Glucuronide Conjugate Of A Hydroxylated Derivative) diffusion extracellular to periplasm, no gene assigned.
- proton [periplasm] + Sitagliptin M3 (Ether Glucuronide Conjugate Of A Hydroxylated Derivative) [periplasm] => proton [cytosol] + Sitagliptin M3 (Ether Glucuronide Conjugate Of A Hydroxylated Derivative) [cytosol]. Glucuronate transport in via proton symport Sitagliptin M3 (Ether Glucuronide Conjugate Of A Hydroxylated Derivative), periplasm... <Preview truncated at 128 characters>, no gene assigned.
- Sitagliptin M4 (N-Carbomyl Glucuronide Conjugate) [extracellular space] <=> Sitagliptin M4 (N-Carbomyl Glucuronide Conjugate) [periplasm]. Sitagliptin M4 (N-Carbomyl Glucuronide Conjugate) diffusion extracellular to periplasm, no gene assigned.
- proton [periplasm] + Sitagliptin M4 (N-Carbomyl Glucuronide Conjugate) [periplasm] => proton [cytosol] + Sitagliptin M4 (N-Carbomyl Glucuronide Conjugate) [cytosol]. Glucuronate transport in via proton symport Sitagliptin M4 (N-Carbomyl Glucuronide Conjugate), periplasmatic, no gene assigned.
- Sitagliptin [cytosol] => Sitagliptin [periplasm]. beta-glucuronidase reaction product export Sitagliptin, periplasmatic, no gene assigned.
- Sitagliptin [extracellular space] <=> Sitagliptin [periplasm]. Sitagliptin diffusion extracellular to periplasm, no gene assigned.
- Stachyose [extracellular space] <=> Stachyose [periplasm]. Stachyose diffusion extracellular to periplasm, no gene assigned.
- ATP [cytosol] + Water [cytosol] + Stachyose [periplasm] => ADP [cytosol] + proton [cytosol] + hydrogenphosphate [cytosol] + Stachyose [cytosol]. stachyose transport via ABC system (import), periplasmatic, no gene assigned.
- Sucrose [extracellular space] <=> Sucrose [periplasm]. Sucrose diffusion extracellular to periplasm, no gene assigned.
- Phosphoenolpyruvate [cytosol] + Sucrose [periplasm] => Pyruvate [cytosol] + Sucrose 6-phosphate [cytosol]. sucrose transport via PEP:Pyr PTS, periplasmatic, no gene assigned.
- sulfoacetate [extracellular space] <=> sulfoacetate [periplasm]. sulfoacetate diffusion extracellular to periplasm, no gene assigned.
- ATP [cytosol] + Water [cytosol] + sulfoacetate [periplasm] => ADP [cytosol] + proton [cytosol] + hydrogenphosphate [cytosol] + sulfoacetate [cytosol]. sulfoacetate transport via ABC system, periplasmatic, no gene assigned.
- S-4-Hydroxywarfarin Glucuronate [extracellular space] <=> S-4-Hydroxywarfarin Glucuronate [periplasm]. S-4-Hydroxywarfarin Glucuronate diffusion extracellular to periplasm, no gene assigned.
- S-4-Hydroxywarfarin Glucuronate [periplasm] + proton [periplasm] => S-4-Hydroxywarfarin Glucuronate [cytosol] + proton [cytosol]. Glucuronate transport in via proton symport S-4-Hydroxywarfarin Glucuronate, periplasmatic, no gene assigned.
- S-4-Hydroxywarfarin [cytosol] => S-4-Hydroxywarfarin [periplasm]. beta-glucuronidase reaction product export S-4-Hydroxywarfarin, periplasmatic, no gene assigned.
- S-4-Hydroxywarfarin [extracellular space] <=> S-4-Hydroxywarfarin [periplasm]. S-4-Hydroxywarfarin diffusion extracellular to periplasm, no gene assigned.
- S-6-Hydroxywarfarin Glucuronate [extracellular space] <=> S-6-Hydroxywarfarin Glucuronate [periplasm]. S-6-Hydroxywarfarin Glucuronate diffusion extracellular to periplasm, no gene assigned.
- S-6-Hydroxywarfarin Glucuronate [periplasm] + proton [periplasm] => S-6-Hydroxywarfarin Glucuronate [cytosol] + proton [cytosol]. Glucuronate transport in via proton symport S-6-Hydroxywarfarin Glucuronate, periplasmatic, no gene assigned.
- S-6-Hydroxywarfarin [cytosol] => S-6-Hydroxywarfarin [periplasm]. beta-glucuronidase reaction product export S-6-Hydroxywarfarin, periplasmatic, no gene assigned.
- S-6-Hydroxywarfarin [extracellular space] <=> S-6-Hydroxywarfarin [periplasm]. S-6-Hydroxywarfarin diffusion extracellular to periplasm, no gene assigned.
- D-Tagaturonate [extracellular space] <=> D-Tagaturonate [periplasm]. D-Tagaturonate diffusion extracellular to periplasm, no gene assigned.
- ATP [cytosol] + Water [cytosol] + D-Tagaturonate [periplasm] => ADP [cytosol] + proton [cytosol] + hydrogenphosphate [cytosol] + D-Tagaturonate [cytosol]. D-Tagaturonate transport via ABC system, periplasmatic, no gene assigned.
- N-(2-Methyl-3-Chlorophenyl)-Anthranilic Acid [extracellular space] <=> N-(2-Methyl-3-Chlorophenyl)-Anthranilic Acid [periplasm]. N-(2-Methyl-3-Chlorophenyl)-Anthranilic Acid diffusion extracellular to periplasm, no gene assigned.
- proton [periplasm] + N-(2-Methyl-3-Chlorophenyl)-Anthranilic Acid [periplasm] => proton [cytosol] + N-(2-Methyl-3-Chlorophenyl)-Anthranilic Acid [cytosol]. Glucuronate transport in via proton symport N-(2-Methyl-3-Chlorophenyl)-Anthranilic Acid, periplasmatic, no gene assigned.
- Taurine [extracellular space] <=> Taurine [periplasm]. Taurine diffusion extracellular to periplasm, no gene assigned.
- ATP [cytosol] + Water [cytosol] + Taurine [periplasm] => ADP [cytosol] + proton [cytosol] + hydrogenphosphate [cytosol] + Taurine [cytosol]. taurine transport via ABC system, periplasmatic (EC 3.6.3.36), no gene assigned.
- taurocholate [extracellular space] <=> taurocholate [periplasm]. Taurocholate diffusion extracellular to periplasm, no gene assigned.
- taurochenodeoxycholate [extracellular space] <=> taurochenodeoxycholate [periplasm]. taurochenodeoxycholate diffusion extracellular to periplasm, no gene assigned.
- Taurodeoxycholic acid [extracellular space] <=> Taurodeoxycholic acid [periplasm]. Taurodeoxycholic acid diffusion extracellular to periplasm, no gene assigned.
- Troglitazone Glucuronide [extracellular space] <=> Troglitazone Glucuronide [periplasm]. Troglitazone Glucuronide diffusion extracellular to periplasm, no gene assigned.
- proton [periplasm] + Troglitazone Glucuronide [periplasm] => proton [cytosol] + Troglitazone Glucuronide [cytosol]. Glucuronate transport in via proton symport Troglitazone Glucuronide, periplasmatic, no gene assigned.
- Troglitazone [cytosol] => Troglitazone [periplasm]. beta-glucuronidase reaction product export Troglitazone, periplasmatic, no gene assigned.
- Troglitazone [extracellular space] <=> Troglitazone [periplasm]. Troglitazone diffusion extracellular to periplasm, no gene assigned.
- 5,6,7,8-Tetrahydrofolate [cytosol] => 5,6,7,8-Tetrahydrofolate [periplasm]. Tetrahydrofolate secretion, periplasmatic, no gene assigned.
- 5,6,7,8-Tetrahydrofolate [extracellular space] <=> 5,6,7,8-Tetrahydrofolate [periplasm]. 5,6,7,8-Tetrahydrofolate diffusion extracellular to periplasm, no gene assigned.
- Thiamin [extracellular space] <=> Thiamin [periplasm]. Thiamin diffusion extracellular to periplasm, no gene assigned.
- ATP [cytosol] + Water [cytosol] + Thiamin [periplasm] => ADP [cytosol] + proton [cytosol] + hydrogenphosphate [cytosol] + Thiamin [cytosol]. thiamine transport via ABC system, periplasmatic, no gene assigned.
- Thiamin [cytosol] => Thiamin [periplasm]. Thiamine export via diffusion, periplasmatic, no gene assigned.
- L-threonine [extracellular space] <=> L-threonine [periplasm]. L-threonine diffusion extracellular to periplasm, no gene assigned.
- proton [periplasm] + L-threonine [periplasm] <=> proton [cytosol] + L-threonine [cytosol]. L-threonine reversible transport via proton symport, periplasmatic, no gene assigned.
- thiomethyl-sulphoxide-conjugate-acetaminophen [cytosol] => thiomethyl-sulphoxide-conjugate-acetaminophen [periplasm]. beta-glucuronidase reaction product export thiomethyl-sulphoxide-conjugate-acetaminophen, periplasmatic, no gene assigned.
- thiomethyl-sulphoxide-conjugate-acetaminophen [extracellular space] <=> thiomethyl-sulphoxide-conjugate-acetaminophen [periplasm]. thiomethyl-sulphoxide-conjugate-acetaminophen diffusion extracellular to periplasm, no gene assigned.
- Thymidine [extracellular space] <=> Thymidine [periplasm]. Thymidine diffusion extracellular to periplasm, no gene assigned.
- proton [periplasm] + Thymidine [periplasm] <=> proton [cytosol] + Thymidine [cytosol]. Thymidine Transport in via Proton Symport Reversible, periplasmatic, no gene assigned.
- Sodium [periplasm] + Thymidine [periplasm] => Sodium [cytosol] + Thymidine [cytosol]. Thymidine Transport in via Sodium Symport, periplasmatic, no gene assigned.
- Tolfenamic Acid 1A [cytosol] => Tolfenamic Acid 1A [periplasm]. beta-glucuronidase reaction product export Tolfenamic Acid 1A, periplasmatic, no gene assigned.
- Tolfenamic Acid 1A [extracellular space] <=> Tolfenamic Acid 1A [periplasm]. Tolfenamic Acid 1A diffusion extracellular to periplasm, no gene assigned.
- Tolfenamic Acid 1B [cytosol] => Tolfenamic Acid 1B [periplasm]. beta-glucuronidase reaction product export Tolfenamic Acid 1B, periplasmatic, no gene assigned.
- Tolfenamic Acid 1B [extracellular space] <=> Tolfenamic Acid 1B [periplasm]. Tolfenamic Acid 1B diffusion extracellular to periplasm, no gene assigned.
- Tolfenamic Acid 1X [cytosol] => Tolfenamic Acid 1X [periplasm]. beta-glucuronidase reaction product export Tolfenamic Acid 1X, periplasmatic, no gene assigned.
- Tolfenamic Acid 1X [extracellular space] <=> Tolfenamic Acid 1X [periplasm]. Tolfenamic Acid 1X diffusion extracellular to periplasm, no gene assigned.
- Tolfenamic Acid 2A [cytosol] => Tolfenamic Acid 2A [periplasm]. beta-glucuronidase reaction product export Tolfenamic Acid 2A, periplasmatic, no gene assigned.
- Tolfenamic Acid 2A [extracellular space] <=> Tolfenamic Acid 2A [periplasm]. Tolfenamic Acid 2A diffusion extracellular to periplasm, no gene assigned.
- Tolfenamic Acid 2 [cytosol] => Tolfenamic Acid 2 [periplasm]. beta-glucuronidase reaction product export Tolfenamic Acid 2, periplasmatic, no gene assigned.
- Tolfenamic Acid 2 [extracellular space] <=> Tolfenamic Acid 2 [periplasm]. Tolfenamic Acid 2 diffusion extracellular to periplasm, no gene assigned.
- Tolfenamic Acid 3 [cytosol] => Tolfenamic Acid 3 [periplasm]. beta-glucuronidase reaction product export Tolfenamic Acid 3, periplasmatic, no gene assigned.
- Tolfenamic Acid 3 [extracellular space] <=> Tolfenamic Acid 3 [periplasm]. Tolfenamic Acid 3 diffusion extracellular to periplasm, no gene assigned.
- Tolfenamic Acid 4 [cytosol] => Tolfenamic Acid 4 [periplasm]. beta-glucuronidase reaction product export Tolfenamic Acid 4, periplasmatic, no gene assigned.
- Tolfenamic Acid 4 [extracellular space] <=> Tolfenamic Acid 4 [periplasm]. Tolfenamic Acid 4 diffusion extracellular to periplasm, no gene assigned.
- N-(2-Hydroxymethyl-3-Chlorophenyl)-Anthranilic Acid [extracellular space] <=> N-(2-Hydroxymethyl-3-Chlorophenyl)-Anthranilic Acid [periplasm]. N-(2-Hydroxymethyl-3-Chlorophenyl)-Anthranilic Acid  diffusion extracellular to periplasm, no gene assigned.
- proton [periplasm] + N-(2-Hydroxymethyl-3-Chlorophenyl)-Anthranilic Acid [periplasm] => proton [cytosol] + N-(2-Hydroxymethyl-3-Chlorophenyl)-Anthranilic Acid [cytosol]. Glucuronate transport in via proton symport N-(2-Hydroxymethyl-3-Chlorophenyl)-Anthranilic Acid, periplasmatic, no gene assigned.
- N-(2-Hydroxymethyl-3-Chloro-4-Hydroxyphenyl)-Anthranilic Acid [extracellular space] <=> N-(2-Hydroxymethyl-3-Chloro-4-Hydroxyphenyl)-Anthranilic Acid [periplasm]. N-(2-Hydroxymethyl-3-Chloro-4-Hydroxyphenyl)-Anthranilic Acid  diffusion extracellular to periplasm, no gene assigned.
- proton [periplasm] + N-(2-Hydroxymethyl-3-Chloro-4-Hydroxyphenyl)-Anthranilic Acid [periplasm] => proton [cytosol] + N-(2-Hydroxymethyl-3-Chloro-4-Hydroxyphenyl)-Anthranilic Acid [cytosol]. Glucuronate transport in via proton symport N-(2-Hydroxymethyl-3-Chloro-4-Hydroxyphenyl)-Anthranilic Acid, periplasmatic, no gene assigned.
- N-(2-Formyl-3-Chlorophenyl) Anthranilic Acid [extracellular space] <=> N-(2-Formyl-3-Chlorophenyl) Anthranilic Acid [periplasm]. N-(2-Formyl-3-Chlorophenyl) Anthranilic Acid  diffusion extracellular to periplasm, no gene assigned.
- proton [periplasm] + N-(2-Formyl-3-Chlorophenyl) Anthranilic Acid [periplasm] => proton [cytosol] + N-(2-Formyl-3-Chlorophenyl) Anthranilic Acid [cytosol]. Glucuronate transport in via proton symport N-(2-Formyl-3-Chlorophenyl) Anthranilic Acid, periplasmatic, no gene assigned.
- Tolfenamic Acid M4A [extracellular space] <=> Tolfenamic Acid M4A [periplasm]. Tolfenamic Acid M4A diffusion extracellular to periplasm, no gene assigned.
- proton [periplasm] + Tolfenamic Acid M4A [periplasm] => proton [cytosol] + Tolfenamic Acid M4A [cytosol]. Glucuronate transport in via proton symport Tolfenamic Acid M4A, periplasmatic, no gene assigned.
- N-(2-Methyl-3- Chloro-4-Hydroxyphenyl)-Anthranilic Acid [extracellular space] <=> N-(2-Methyl-3- Chloro-4-Hydroxyphenyl)-Anthranilic Acid [periplasm]. N-(2-Methyl-3- Chloro-4-Hydroxyphenyl)-Anthranilic Acid  diffusion extracellular to periplasm, no gene assigned.
- proton [periplasm] + N-(2-Methyl-3- Chloro-4-Hydroxyphenyl)-Anthranilic Acid [periplasm] => proton [cytosol] + N-(2-Methyl-3- Chloro-4-Hydroxyphenyl)-Anthranilic Acid [cytosol]. Glucuronate transport in via proton symport N-(2-Methyl-3- Chloro-4-Hydroxyphenyl)-Anthranilic Acid, periplasmatic, no gene assigned.
- Tolfenamic Acid M5A [extracellular space] <=> Tolfenamic Acid M5A [periplasm]. Tolfenamic Acid M5A diffusion extracellular to periplasm, no gene assigned.
- proton [periplasm] + Tolfenamic Acid M5A [periplasm] => proton [cytosol] + Tolfenamic Acid M5A [cytosol]. Glucuronate transport in via proton symport Tolfenamic Acid M5A, periplasmatic, no gene assigned.
- Tolfenamic Acid M5B [extracellular space] <=> Tolfenamic Acid M5B [periplasm]. Tolfenamic Acid M5B diffusion extracellular to periplasm, no gene assigned.
- proton [periplasm] + Tolfenamic Acid M5B [periplasm] => proton [cytosol] + Tolfenamic Acid M5B [cytosol]. Glucuronate transport in via proton symport Tolfenamic Acid M5B, periplasmatic, no gene assigned.
- N-(2-Methyl-3-Chloro-5-Hydroxyphenyl)-Anthranilic Acid [extracellular space] <=> N-(2-Methyl-3-Chloro-5-Hydroxyphenyl)-Anthranilic Acid [periplasm]. N-(2-Methyl-3-Chloro-5-Hydroxyphenyl)-Anthranilic Acid  diffusion extracellular to periplasm, no gene assigned.
- proton [periplasm] + N-(2-Methyl-3-Chloro-5-Hydroxyphenyl)-Anthranilic Acid [periplasm] => proton [cytosol] + N-(2-Methyl-3-Chloro-5-Hydroxyphenyl)-Anthranilic Acid [cytosol]. Glucuronate transport in via proton symport N-(2-Methyl-3-Chloro-5-Hydroxyphenyl)-Anthranilic Acid, periplasmatic, no gene assigned.
- N-(2-Methyl-3-Chloro-5-Hydroxyphenyl)-Anthranilic Acid [cytosol] => N-(2-Methyl-3-Chloro-5-Hydroxyphenyl)-Anthranilic Acid [periplasm]. beta-glucuronidase reaction product export N-(2-Methyl-3-Chloro-5-Hydroxyphenyl)-Anthranilic Acid, periplasmatic, no gene assigned.
- N-(2-Carboxy-3-Chlorophenyl)-Anthranilic Acid [extracellular space] <=> N-(2-Carboxy-3-Chlorophenyl)-Anthranilic Acid [periplasm]. N-(2-Carboxy-3-Chlorophenyl)-Anthranilic Acid  diffusion extracellular to periplasm, no gene assigned.
- proton [periplasm] + N-(2-Carboxy-3-Chlorophenyl)-Anthranilic Acid [periplasm] => proton [cytosol] + N-(2-Carboxy-3-Chlorophenyl)-Anthranilic Acid [cytosol]. Glucuronate transport in via proton symport N-(2-Carboxy-3-Chlorophenyl)-Anthranilic Acid, periplasmatic, no gene assigned.
- N-(2-Methyl-3-Chloro-4-Metoxyphenyl)-Anthranilic Acid [extracellular space] <=> N-(2-Methyl-3-Chloro-4-Metoxyphenyl)-Anthranilic Acid [periplasm]. N-(2-Methyl-3-Chloro-4-Metoxyphenyl)-Anthranilic Acid  diffusion extracellular to periplasm, no gene assigned.
- proton [periplasm] + N-(2-Methyl-3-Chloro-4-Metoxyphenyl)-Anthranilic Acid [periplasm] => proton [cytosol] + N-(2-Methyl-3-Chloro-4-Metoxyphenyl)-Anthranilic Acid [cytosol]. Glucuronate transport in via proton symport N-(2-Methyl-3-Chloro-4-Metoxyphenyl)-Anthranilic Acid, periplasmatic, no gene assigned.
- Tolfenamic Acid [cytosol] => Tolfenamic Acid [periplasm]. beta-glucuronidase reaction product export Tolfenamic Acid, periplasmatic, no gene assigned.
- Tolfenamic Acid [extracellular space] <=> Tolfenamic Acid [periplasm]. Tolfenamic Acid diffusion extracellular to periplasm, no gene assigned.
- Telmisartan Glucuronide [extracellular space] <=> Telmisartan Glucuronide [periplasm]. Telmisartan Glucuronide diffusion extracellular to periplasm, no gene assigned.
- proton [periplasm] + Telmisartan Glucuronide [periplasm] => proton [cytosol] + Telmisartan Glucuronide [cytosol]. Glucuronate transport in via proton symport Telmisartan Glucuronide, periplasmatic, no gene assigned.
- Telmisartan [cytosol] => Telmisartan [periplasm]. beta-glucuronidase reaction product export Telmisartan, periplasmatic, no gene assigned.
- Telmisartan [extracellular space] <=> Telmisartan [periplasm]. Telmisartan diffusion extracellular to periplasm, no gene assigned.
- thiomethyl-conjugate-acetaminophen [cytosol] => thiomethyl-conjugate-acetaminophen [periplasm]. beta-glucuronidase reaction product export thiomethyl-conjugate-acetaminophen, periplasmatic, no gene assigned.
- thiomethyl-conjugate-acetaminophen [extracellular space] <=> thiomethyl-conjugate-acetaminophen [periplasm]. thiomethyl-conjugate-acetaminophen diffusion extracellular to periplasm, no gene assigned.
- Trimethylamine N-oxide [extracellular space] <=> Trimethylamine N-oxide [periplasm]. Trimethylamine N-oxide diffusion extracellular to periplasm, no gene assigned.
- trimethylamine [extracellular space] <=> trimethylamine [periplasm]. trimethylamine diffusion extracellular to periplasm, no gene assigned.
- Tolcapone N-Acetyl Amino Glucuronide [extracellular space] <=> Tolcapone N-Acetyl Amino Glucuronide [periplasm]. Tolcapone N-Acetyl Amino Glucuronide diffusion extracellular to periplasm, no gene assigned.
- proton [periplasm] + Tolcapone N-Acetyl Amino Glucuronide [periplasm] => proton [cytosol] + Tolcapone N-Acetyl Amino Glucuronide [cytosol]. Glucuronate transport in via proton symport Tolcapone N-Acetyl Amino Glucuronide, periplasmatic, no gene assigned.
- Tolcapone N-Acetyl Amino Metabolite [cytosol] => Tolcapone N-Acetyl Amino Metabolite [periplasm]. beta-glucuronidase reaction product export Tolcapone N-Acetyl Amino Metabolite, periplasmatic, no gene assigned.
- Tolcapone N-Acetyl Amino Metabolite [extracellular space] <=> Tolcapone N-Acetyl Amino Metabolite [periplasm]. Tolcapone N-Acetyl Amino Metabolite diffusion extracellular to periplasm, no gene assigned.
- Tolcapone Amine Glucuronide [extracellular space] <=> Tolcapone Amine Glucuronide [periplasm]. Tolcapone Amine Glucuronide diffusion extracellular to periplasm, no gene assigned.
- proton [periplasm] + Tolcapone Amine Glucuronide [periplasm] => proton [cytosol] + Tolcapone Amine Glucuronide [cytosol]. Glucuronate transport in via proton symport Tolcapone Amine Glucuronide, periplasmatic, no gene assigned.
- Tolcapone Amine Derivative [cytosol] => Tolcapone Amine Derivative [periplasm]. beta-glucuronidase reaction product export Tolcapone Amine Derivative, periplasmatic, no gene assigned.
- Tolcapone Amine Derivative [extracellular space] <=> Tolcapone Amine Derivative [periplasm]. Tolcapone Amine Derivative diffusion extracellular to periplasm, no gene assigned.
- Tolcapone 3-Beta-D-Glucuronide [extracellular space] <=> Tolcapone 3-Beta-D-Glucuronide [periplasm]. Tolcapone 3-Beta-D-Glucuronide diffusion extracellular to periplasm, no gene assigned.
- proton [periplasm] + Tolcapone 3-Beta-D-Glucuronide [periplasm] => proton [cytosol] + Tolcapone 3-Beta-D-Glucuronide [cytosol]. Glucuronate transport in via proton symport Tolcapone 3-Beta-D-Glucuronide, periplasmatic, no gene assigned.
- Tolcapone [cytosol] => Tolcapone [periplasm]. beta-glucuronidase reaction product export Tolcapone?Ñ?è, periplasmatic, no gene assigned.
- Tolcapone [extracellular space] <=> Tolcapone [periplasm]. Tolcapone?Ñ?è diffusion extracellular to periplasm, no gene assigned.
- Tempol Hydroxylamine [cytosol] => Tempol Hydroxylamine [periplasm]. beta-glucuronidase reaction product export Tempol Hydroxylamine, periplasmatic, no gene assigned.
- Tempol Hydroxylamine [extracellular space] <=> Tempol Hydroxylamine [periplasm]. Tempol Hydroxylamine diffusion extracellular to periplasm, no gene assigned.
- Tempol 1-O-Glucuronide And 4-O-Glucoside [extracellular space] <=> Tempol 1-O-Glucuronide And 4-O-Glucoside [periplasm]. Tempol 1-O-Glucuronide And 4-O-Glucoside diffusion extracellular to periplasm, no gene assigned.
- proton [periplasm] + Tempol 1-O-Glucuronide And 4-O-Glucoside [periplasm] => proton [cytosol] + Tempol 1-O-Glucuronide And 4-O-Glucoside [cytosol]. Glucuronate transport in via proton symport Tempol 1-O-Glucuronide And 4-O-Glucoside, periplasmatic, no gene assigned.
- Tempol 4-O-Glucuronide [extracellular space] <=> Tempol 4-O-Glucuronide [periplasm]. Tempol 4-O-Glucuronide diffusion extracellular to periplasm, no gene assigned.
- proton [periplasm] + Tempol 4-O-Glucuronide [periplasm] => proton [cytosol] + Tempol 4-O-Glucuronide [cytosol]. Glucuronate transport in via proton symport Tempol 4-O-Glucuronide, periplasmatic, no gene assigned.
- Tempol 4-O-Glucoside [cytosol] => Tempol 4-O-Glucoside [periplasm]. beta-glucuronidase reaction product export Tempol 4-O-Glucoside, periplasmatic, no gene assigned.
- Tempol 4-O-Glucoside [extracellular space] <=> Tempol 4-O-Glucoside [periplasm]. Tempol 4-O-Glucoside diffusion extracellular to periplasm, no gene assigned.
- Trehalose [extracellular space] <=> Trehalose [periplasm]. Trehalose diffusion extracellular to periplasm, no gene assigned.
- Phosphoenolpyruvate [cytosol] + Trehalose [periplasm] => Pyruvate [cytosol] + alpha,alpha-Trehalose 6-phosphate [cytosol]. trehalose transport via PEP:Pyr PTS, periplasmatic (EC 2.7.1.69), no gene assigned.
- L-tryptophan [extracellular space] <=> L-tryptophan [periplasm]. L-tryptophan diffusion extracellular to periplasm, no gene assigned.
- proton [periplasm] + L-tryptophan [periplasm] <=> proton [cytosol] + L-tryptophan [cytosol]. L-tryptophan reversible transport via proton symport, periplasmatic, no gene assigned.
- thiomethyl-sulphoxide-acetaminophen-glucuronide [extracellular space] <=> thiomethyl-sulphoxide-acetaminophen-glucuronide [periplasm]. thiomethyl-sulphoxide-acetaminophen-glucuronide diffusion extracellular to periplasm, no gene assigned.
- proton [periplasm] + thiomethyl-sulphoxide-acetaminophen-glucuronide [periplasm] => proton [cytosol] + thiomethyl-sulphoxide-acetaminophen-glucuronide [cytosol]. Glucuronate transport in via proton symport thiomethyl-sulphoxide-acetaminophen-glucuronide, periplasmatic, no gene assigned.
- thiosulfate(2-) [extracellular space] <=> thiosulfate(2-) [periplasm]. thiosulfate(2-) diffusion extracellular to periplasm, no gene assigned.
- ATP [cytosol] + Water [cytosol] + thiosulfate(2-) [periplasm] => ADP [cytosol] + proton [cytosol] + hydrogenphosphate [cytosol] + thiosulfate(2-) [cytosol]. thiosulfate transport via ABC system, periplasmatic (EC 3.6.3.25), no gene assigned.
- tetradecanoate (n-C14:0) [extracellular space] <=> tetradecanoate (n-C14:0) [periplasm]. tetradecanoate (n-C14:0) diffusion extracellular to periplasm, no gene assigned.
- proton [periplasm] + tetradecanoate (n-C14:0) [periplasm] => proton [cytosol] + tetradecanoate (n-C14:0) [cytosol]. Tetradecanoate transport via proton symport, periplasmatic, no gene assigned.
- L-tyrosine [extracellular space] <=> L-tyrosine [periplasm]. L-tyrosine diffusion extracellular to periplasm, no gene assigned.
- proton [periplasm] + L-tyrosine [periplasm] <=> proton [cytosol] + L-tyrosine [cytosol]. L-tyrosine reversible transport via proton symport, periplasmatic, no gene assigned.
- uracil [extracellular space] <=> uracil [periplasm]. uracil diffusion extracellular to periplasm, no gene assigned.
- proton [periplasm] + uracil [periplasm] => proton [cytosol] + uracil [cytosol]. uracil transport in via proton symport, periplasmatic, no gene assigned.
- Uridine [extracellular space] <=> Uridine [periplasm]. Uridine diffusion extracellular to periplasm, no gene assigned.
- proton [periplasm] + Uridine [periplasm] <=> proton [cytosol] + Uridine [cytosol]. Uridine Transport in via Proton Symport Reversible, periplasmatic, no gene assigned.
- Sodium [periplasm] + Uridine [periplasm] => Sodium [cytosol] + Uridine [cytosol]. Uridine Transport in via Sodium Symport, periplasmatic, no gene assigned.
- L-valine [extracellular space] <=> L-valine [periplasm]. L-valine diffusion extracellular to periplasm, no gene assigned.
- ATP [cytosol] + Water [cytosol] + L-valine [periplasm] => ADP [cytosol] + proton [cytosol] + hydrogenphosphate [cytosol] + L-valine [cytosol]. L-valine transport via ABC system, periplasmatic, no gene assigned.
- proton [periplasm] + L-valine [periplasm] <=> proton [cytosol] + L-valine [cytosol]. L-valine reversible transport via proton symport, periplasmatic, no gene assigned.
- Sodium [periplasm] + L-valine [periplasm] => Sodium [cytosol] + L-valine [cytosol]. L-Valine Transport in via Sodium Symport, periplasmatic, no gene assigned.
- Xanthine [extracellular space] <=> Xanthine [periplasm]. Xanthine diffusion extracellular to periplasm, no gene assigned.
- proton [periplasm] + Xanthine [periplasm] => proton [cytosol] + Xanthine [cytosol]. xanthine transport in via proton symport, periplasmatic, no gene assigned.
- xanthosine [extracellular space] <=> xanthosine [periplasm]. xanthosine diffusion extracellular to periplasm, no gene assigned.
- proton [periplasm] + xanthosine [periplasm] <=> proton [cytosol] + xanthosine [cytosol]. Xanthosine transport via proton symport (periplasm), periplasmatic, no gene assigned.
- aldehydo-D-xylose [extracellular space] <=> aldehydo-D-xylose [periplasm]. aldehydo-D-xylose diffusion extracellular to periplasm, no gene assigned.
- ATP [cytosol] + Water [cytosol] + aldehydo-D-xylose [periplasm] => ADP [cytosol] + proton [cytosol] + hydrogenphosphate [cytosol] + aldehydo-D-xylose [cytosol]. D-xylose transport via ABC system, periplasmatic, no gene assigned.
- aldehydo-D-xylose [periplasm] <=> aldehydo-D-xylose [cytosol]. D-Xylose Reversible Transport, periplasmatic, no gene assigned.
- Zinc [extracellular space] <=> Zinc [periplasm]. Zinc diffusion extracellular to periplasm, no gene assigned.
- ATP [cytosol] + Water [cytosol] + Zinc [periplasm] => ADP [cytosol] + proton [cytosol] + hydrogenphosphate [cytosol] + Zinc [cytosol]. zinc transport via ABC system, periplasmatic (EC 3.6.3.5), no gene assigned.